EMBL GEMs Bacteroides cellulosilyticus WH2, a genome-scale metabolic model of Bacteroides cellulosilyticus WH2: subsystems with one or two reactions
The model file names no subsystems; reactions are grouped by the subsystem or pathway that their identifiers have in BiGG, VMH, KEGG or MetaCyc, so a group may be only a fragment of its pathway.

Ubiquinone and other terpenoid-quinone biosynthesis
- 2-Oxoglutarate + H+ + Isochorismate → 2-Succinyl-6-hydroxy-2,4-cyclohexadiene-1-carboxylate + CO2 + Pyruvate in the cytosol. 2 succinyl 6 hydroxy 2 4 cyclohexadiene 1 carboxylate synthase (EC 2.2.1.9, 2.5.1.64, 4.1.1.71), encoded by WP_029428240.1.

Pentose and glucuronate interconversions
- 2 H2O + Alpha-L-Arabinan (3 subunits) → 3 L-Arabinose in the extracellular space. Alpha-N-arabinofuranosidase, encoded by WP_029428509.1.
- ATP + D-Ribulose → ADP + H+ + D-Ribulose 5-phosphate in the cytosol. RBK Dr (EC 2.7.1.16, 2.7.1.47), no gene assigned.

Lipids
- Acetyl-CoA + Decanoyl CoA ⇌ 3-Oxododecanoyl-CoA + CoA in the cytosol. Acetyl CoA C acyltransferase  decanoyl CoA (EC 2.3.1.16), no gene assigned.
- NAD+ + Decanoyl CoA ⇌ Trans-Dec-2-enoyl-CoA + H+ + NADH in the cytosol. Acyl CoA dehydrogenase  decanoyl CoA (EC 1.1.1, 1.3.99.3), encoded by INE78_RS11305.

Propanoate metabolism
- ATP + CoA + Propionate (n-C3:0) → AMP + Propanoyl-CoA + Diphosphate in the cytosol. Acetyl-CoA synthase (propionate) (EC 6.2.1.17), encoded by INE78_RS07765.
- ATP + Bicarbonate + Propanoyl-CoA → ADP + H+ + (S)-Methylmalonyl-CoA + Phosphate in the cytosol. Propionyl-CoA carboxylase (EC 6.4.1.3), encoded by WP_007209952.1 and WP_022209061.1.

Nucleotides
- DAMP + DATP ⇌ 2 DADP in the cytosol. Adenylate kinase (d form), encoded by INE78_RS25425.
- ATP + H+ + Sulfate → Adenosine 5'-phosphosulfate + Diphosphate in the cytosol. Sulfate adenylyltransferase (EC 2.7.7.4), encoded by cysD and WP_029428521.1.

Coenzymes and prosthetic groups
- 5-amino-1-(5-phospho-D-ribosyl)imidazole + H2O → 4-Amino-5-hydroxymethyl-2-methylpyrimidine + Glycolaldehyde + 0.5 O2 + Phosphate in the cytosol. 4 amino 5 hydroxymethyl 2 methylpyrimidine synthetase, encoded by thiC.
- Dethiobiotin + 2 Sulfur → Biotin + H+ + Hydrogen sulfide in the cytosol. Biotin synthase (EC 2.8.1.6), no gene assigned.

IMP Biosynthesis
- 5-amino-1-(5-phospho-D-ribosyl)imidazole + CO2 ⇌ 5-amino-1-(5-phospho-D-ribosyl)imidazole-4-carboxylate + H+ in the cytosol. Phosphoribosylaminoimidazole carboxylase (EC 4.1.1.21), encoded by purE.

Glycerolipid metabolism
- D-Glyceraldehyde + H+ + NADPH → Glycerol + NADP+ in the cytosol. Alcohol dehydrogenase  glycerol  NADP (EC 1.1.1.72), encoded by WP_029426744.1.
- ATP + Dihydroxyacetone → ADP + Dihydroxyacetone phosphate + H+ in the cytosol. Dihydroxyacetone kinase (EC 2.7.1.29), encoded by INE78_RS12065.

Tryptophan metabolism
- H2O + NAD+ + Indole 3 acetaldehyde → 2 H+ + NADH + Indole 3 acetate in the cytosol. Aldehyde dehydrogenase (indole-3-acetaldehyde, NAD) (EC 1.2.1.3), no gene assigned.

Purine metabolism
- Allantoin [extracellular space] + H+ [extracellular space] ⇌ Allantoin [cytosol] + H+ [cytosol]. Allantoin transport in via proton symport, no gene assigned.
- ATP + IDP → ADP + ITP in the cytosol. Nucleoside diphosphate kinase  ATPIDP (EC 2.7.4.6), encoded by WP_007212951.1.

Phenylalanine, tyrosine and tryptophan biosynthesis
- Chorismate + Ammonium → Anthranilate + H+ + H2O + Pyruvate in the cytosol. Anthranilate synthase 2 (EC 4.1.3.27), encoded by INE78_RS19135 and WP_029428199.1.

Urea cycle/amino group metabolism
- L-Arginine + H2O → Ornithine + Urea in the cytosol. Arginase (EC 3.5.3.1), encoded by WP_029427620.1.

Alanine, aspartate and glutamate metabolism
- L-Aspartate + H+ → L-Alanine + CO2 in the cytosol. Aspartate 4-decarboxylase (EC 4.1.1.12), encoded by WP_029428451.1.
- Pyruvate + L-Serine ⇌ L-Alanine + Hydroxypyruvate in the cytosol. Serine-pyruvate aminotransferase (EC 2.6.1.51), encoded by WP_029426141.1.

Aromatic Compound degradation
- NAD+ + Benzyl alcohol ⇌ H+ + NADH + Benzaldehyde in the cytosol. Benzyl alcohol dehydrogenase (EC 1.1.1.90), no gene assigned.
- H2O + NAD+ + Benzaldehyde → 2 H+ + NADH + Benzoate in the cytosol. Benzaldehyde dehydrogenase (EC 1.2.1.29), no gene assigned.

Alternate Carbon and Nitrogen source, Amines and Polyamines Metabolism
- H2O + Choline sulfate → Choline + H+ + Sulfate in the cytosol. CHOLINE-SULFATASE-RXN (EC 3.1.6.6), encoded by INE78_RS00295.

Riboflavin metabolism
- GTP + 3 H2O → Formate + 2 H+ + Diphosphate + 2 5 Diamino 6 hydroxy 4 5 phosphoribosylamino pyrimidine in the cytosol. GTP cyclohydrolase II, encoded by INE78_RS08365.
- H+ + H2O + 2 5 Diamino 6 hydroxy 4 5 phosphoribosylamino pyrimidine → 5-Amino-6-(5'-phosphoribosylamino)uracil + Ammonium in the cytosol. Diaminohydroxyphosphoribosylaminopyrimidine deaminase, encoded by INE78_RS14900 or WP_044128671.1.

Pyrimidine catabolism
- 5,6-dihydrouracil + NADP+ ⇌ H+ + NADPH + Uracil in the cytosol. Dihydrouracil dehydrogenase (NADP) (EC 1.3.1.2), encoded by WP_029426707.1.

Phosphate and sulfur
- Methanesulfonate + O2 + Flavin mononucleotide reduced → Formaldehyde + FMN + H+ + H2O + Sulfite in the cytosol. FmnRD dependent monooxygenase  methanesulfonate, no gene assigned.

Respiratory chain
- NADP+ + Reduced ferredoxin ⇌ H+ + NADPH + Oxidized ferredoxin in the cytosol. FRDO (EC 1.18.1.2), encoded by INE78_RS02625 and WP_029426568.1.

Glycine, serine and threonine metabolism
- Glycine + H+ + Lipoylprotein → CO2 + S Aminomethyldihydrolipoylprotein in the cytosol. Glycine-cleavage complex (EC 1.4.4.2), no gene assigned.

One carbon pool by folate
- 5,6,7,8-Tetrahydrofolate + S Aminomethyldihydrolipoylprotein → 5,10-Methylenetetrahydrofolate + Ammonium + Dihydrolipolprotein in the cytosol. Glycine cleavage complex (EC 2.1.2.10), encoded by WP_029428684.1 or (gcvH and WP_029428684.1).

Glucan Metabolism
- 3 H2O + Beta-1,3/1,4-glucan (Barley, n=4, Glc beta1->3,4 Glc) → 4 D-Glucose in the cytosol. Glucan hydrolysis by beta-1,4- and beta-1,3 glucosidase, encoded by WP_029426308.1 or WP_029426618.1 or WP_029427879.1.
- 5 H2O + Beta-1,3/1,4-glucan (Barley, n=6, Glc beta1->3,4 Glc) → 6 D-Glucose in the cytosol. Glucan hydrolysis by beta-1,4- and beta-1,3 glucosidase, encoded by WP_029426308.1 or WP_029426618.1 or WP_029427879.1.

Putative Transporters
- 4-Aminobutanoate [cytosol] + L-Glutamate [extracellular space] ⇌ L-Glutamate [cytosol] + 4-Aminobutanoate [extracellular space]. 4-aminobutyrate/glutamate antiport, encoded by gadC.

Glyoxylate Metabolism
- 2 Glyoxylate + H+ → 2-Hydroxy-3-oxopropanoate + CO2 in the cytosol. Glyoxalate carboligase (EC 4.1.1.47), no gene assigned.
- ATP + (R)-Glycerate → 3-Phospho-D-glycerate + ADP + H+ in the cytosol. Glycerate kinase (EC 2.7.1.31), encoded by WP_029428891.1.

Glycogen Metabolism
- 1124 H2O + Glycogen (n=1500 repeat units) (glc alpha 1,4/6 glc) → 750 D-Glucose + 375 Maltose in the extracellular space. Glycogen hydrolysis by samylases, encoded by WP_029428657.1.

Calvin cycle/Pentose phosphate pathway
- (R)-S-Lactoylglutathione ⇌ Reduced glutathione + Methylglyoxal in the cytosol. Glyoxalase I; Ni-dependent (EC 4.4.1.5), encoded by WP_029427591.1.

Glutathione metabolism
- 2 Reduced glutathione + Hydrogen peroxide → Oxidized glutathione + 2 H2O in the cytosol. Glutathione peridoxase (EC 1.11.1.9), encoded by WP_029426773.1.

Nitrite metabolism
- 2 H+ + NADH + Hydroxylamine → H2O + NAD+ + Ammonium in the cytosol. Hydroxylamine reductase (EC 1.7.99.1), encoded by WP_033160711.1.
- Nitrate + Reduced thioredoxin → H2O + Nitrite + Oxidized thioredoxin in the cytosol. NTRARz, encoded by ahpC.

Tyrosine metabolism
- 2-Hydroxyhepta-2-4-dienedioate ⇌ 2-Oxohept-3-ene-1,7-dioate in the cytosol. 2-hydroxyhepta-2,4-diene-1,7-dioate isomerase, encoded by WP_007210477.1.

Laminarine Metabolism
- H2O + Laminaribiose → 2 D-Glucose in the cytosol. Laminaribiase, encoded by WP_029426308.1 or WP_029426618.1.
- 14 H2O + Laminarin (n=30 repeat units, beta -1,3 glc) → 15 Laminaribiose in the extracellular space. Laminarinase (extracellular), encoded by WP_029427879.1.

Polyprenyl Metabolism
- 2-C-methyl-D-erythritol 2,4-cyclodiphosphate + H+ → 1-hydroxy-2-methyl-2-(E)-butenyl 4-diphosphate + H2O in the cytosol. 2C-methyl-D-erythritol 2,4 cyclodiphosphate dehydratase, no gene assigned.

Inositol phosphate metabolism
- D-Glucose 6-phosphate → 1D-myo-Inositol 1-phosphate in the cytosol. Myo Inositol 1 phosphate synthase (EC 5.5.1.4), encoded by INE78_RS12715.

Biomass and maintenance functions
- ATP + H2O → ADP + H+ + Phosphate in the cytosol. Nucleoside-triphosphatase (ATP) (EC 3.6.4.9), encoded by ftsH or dnaK or rsgA or WP_007661159.1.
- ATP + H2O → ADP + H+ + Phosphate in the cytosol. ATP maintenance requirement (EC 3.6.1.15, 3.6.1.3, 3.6.1.5), spontaneous (no gene).

Nitrate Reduction Pathway
- 5 H+ + Nitrite + 2 Ferredoxin (reduced form 4:2) → H2O + 2 Ferredoxin (oxidized form 4:2) + Hydroxylamine in the cytosol. Nitrite Reductase (hydroxylamine forming), no gene assigned.

Valine, leucine and isoleucine degradation
- 4-Methyl-2-oxopentanoate + CoA + NAD+ → CO2 + NADH + Isovaleryl-CoA in the cytosol. 2-oxoisovalerate dehydrogenase (acylating; 4-methyl-2-oxopentaoate) (EC 1.2.1.25), no gene assigned.

Folate biosynthesis
- Chorismate + Ammonium → 4-amino-4-deoxychorismate + H2O in the cytosol. PABB (EC 2.6.1.85), encoded by WP_029428117.1.

Respiration
- ATP + Diphosphate → ADP + Inorganic triphosphate in the cytosol. Polyphosphate kinase, encoded by WP_022208178.1 or WP_029428146.1.
- ATP + Phosphate → ADP + Diphosphate in the cytosol. Polyphosphate kinase, encoded by WP_029428146.1.

Vitamin B6 metabolism
- O2 + Pyridoxine → Hydrogen peroxide + Pyridoxal in the cytosol. Pyridoxine oxidase (EC 1.4.3.5), encoded by WP_029426758.1.

Pyridoxine Metabolism
- 2 Hydrogen peroxide + Pyridoxamine → 2 H2O + Ammonium + 0.5 O2 + Pyridoxal in the cytosol. Pyridoxal oxidase (EC 1.4.3.5), encoded by WP_029426758.1.

Raffinose Metabolism
- H2O + Raffinose → D-Fructose + Melibiose in the cytosol. Raffinose hydrolyzing enzyme (EC 3.2.1.26), encoded by WP_022209300.1.

Alternate Carbon source
- H2O + Raffinose → D-Fructose + Melibiose in the periplasm. Raffinose hydrolase (EC 3.2.1.26), encoded by WP_022209300.1.

Secondary transporters
- H+ [extracellular space] + D-Sorbitol [extracellular space] → H+ [cytosol] + D-Sorbitol [cytosol]. D sorbitol transport in via proton symport, encoded by WP_029429004.1.

Glycogen and sucrose metabolism
- D-Fructose 6-phosphate + UDPglucose → H+ + Sucrose 6-phosphate + UDP in the cytosol. Sucrose phosphate synthase (EC 2.4.1.14), encoded by WP_029428210.1.

Oxidoreduction of electron transfer metabolites
- H+ + NADPH + Succinyl-CoA ⇌ CoA + NADP+ + Succinic semialdehyde in the cytosol. Succinyl-coA reductase (NADPH) (EC 1.2.1.76), no gene assigned.

Lipopolysaccharide biosynthesis
- DTDP-L-rhamnose + NADP+ ⇌ DTDP-4-dehydro-6-deoxy-L-mannose + H+ + NADPH in the cytosol. DTDP-4-dehydrorhamnose reductase (EC 1.1.1.133), encoded by rfbD.

Cofactor and Prosthetic Group Metabolism
- Hydrogen peroxide + Reduced thioredoxin → 2 H2O + Oxidized thioredoxin in the cytosol. Hydrogen peroxide reductase (thioredoxin) (EC 1.11.1.16), encoded by (ahpC and WP_033160375.1) or (trxA and bcp) or (INE78_RS12835 and bcp).

Aminosugar metabolism
- H2O + UDP-N-acetyl-D-glucosamine → N-Acetyl-D-mannosamine + H+ + UDP in the cytosol. UDP-N-acetyl-D-glucosamine 2-epimerase (Hydrolysis) (EC 5.1.3.7), encoded by WP_022210350.1.

Aromatic Compounds Degradation, Toluene Pathway
- H+ + NADH + O2 + Toluene → H2O + NAD+ + Benzyl alcohol in the cytosol. Toluene monooxygenase  pWW0 (EC 1.14.13, 1.14.13.), no gene assigned.